Chlorocyclohexane and chlorobenzene degradation - Bacillus subtilis subsp. spizizenii W23
KEGG pathway bss00361
Organism: Bacillus subtilis subsp. spizizenii W23 (Prokaryotes > Bacteria > Bacilli > Bacillus)
Projected from a reference pathway through KEGG orthologs, so not all of it need apply to this organism.
Class: Metabolism > Xenobiotics biodegradation and metabolism

Reactions:
* Chloroacetic acid => Glycolate. Chloroacetic acid + H2O <=> Glycolate + Hydrochloric acid (R05287, EC 3.8.1.2). Catalysed by 2-haloacid dehalogenase: yfnB (BSUW23_03735).
* 4-Chlorocatechol => 5-Chloro-2-hydroxymuconic semialdehyde. 4-Chlorocatechol + Oxygen <=> 5-Chloro-2-hydroxymuconic semialdehyde (R05406, EC 1.13.11.2). Catalysed by catechol 2,3-dioxygenase: catE (BSUW23_04175).
